A KEGG organism pathway
Organism: Mucilaginibacter sp. 21P (Prokaryotes > Bacteria > Bacteroidota > Mucilaginibacter)
Genes are placed on KEGG's reference pathway by orthology. The organism may not use every step.
Only part of this genome's gene assignments is listed here.

[Genes]
* rplK (INP83_07925): large subunit ribosomal protein L11 [K02867]
* rplN (INP83_07405): large subunit ribosomal protein L14 [K02874]
* rplO (INP83_07450): large subunit ribosomal protein L15 [K02876]
* rplP (INP83_07390): large subunit ribosomal protein L16 [K02878]
* rplR (INP83_07435): large subunit ribosomal protein L18 [K02881]
* rplT (INP83_15030): large subunit ribosomal protein L20 [K02887]
* rplU (INP83_16060): large subunit ribosomal protein L21 [K02888]
* rplW (INP83_07365): large subunit ribosomal protein L23 [K02892]
* rplX (INP83_07410): large subunit ribosomal protein L24 [K02895]
* rpmA (INP83_16055): large subunit ribosomal protein L27 [K02899]
* rpmB (INP83_20455): large subunit ribosomal protein L28 [K02902]
* rpmC (INP83_07395): large subunit ribosomal protein L29 [K02904]
* rplC (INP83_07355): large subunit ribosomal protein L3 [K02906]
* rpmD (INP83_07445): large subunit ribosomal protein L30 [K02907]
* rpmG (INP83_20460): large subunit ribosomal protein L33 [K02913]
* rpmH (INP83_18000): large subunit ribosomal protein L34 [K02914]
* rpmJ (INP83_07470): large subunit ribosomal protein L36 [K02919]
* rplE (INP83_07415): large subunit ribosomal protein L5 [K02931]
* rplL (INP83_07940): large subunit ribosomal protein L7/L12 [K02935]
* rpsA (INP83_18545): small subunit ribosomal protein S1 [K02945]
* rpsM (INP83_07475): small subunit ribosomal protein S13 [K02952]
* rpsN (INP83_07420): small subunit ribosomal protein S14 [K02954]
* INP83_03890: 30S ribosomal protein S16 [K02959]
* rpsQ (INP83_07400): small subunit ribosomal protein S17 [K02961]
* rpsS (INP83_07375): small subunit ribosomal protein S19 [K02965]
* rpsB (INP83_01790): small subunit ribosomal protein S2 [K02967]
* rpsC (INP83_07385): small subunit ribosomal protein S3 [K02982]
* rpsD (INP83_07485): small subunit ribosomal protein S4 [K02986]
* rpsE (INP83_07440): small subunit ribosomal protein S5 [K02988]
* rpsG (INP83_07315): small subunit ribosomal protein S7 [K02992]
* rpsH (INP83_07425): small subunit ribosomal protein S8 [K02994]
* rpsI (INP83_01795): small subunit ribosomal protein S9 [K02996]

This pathway is Ribosome - Mucilaginibacter sp. 21P.
KEGG pathway mug03010
Class: Genetic Information Processing > Translation
